One subsystem of NCI_H23_Zielinski_2017_core (PhysiCelldFBA/dfba_sbml_models), a genome-scale metabolic model of Homo sapiens: 14 reactions and 12 genes.
The model file names no subsystems; reactions are grouped by the subsystem or pathway that their identifiers have in BiGG, VMH, KEGG or MetaCyc, so a group may be only a fragment of its pathway.

reaction | equation | compartment | EC | gene rule | PMID
adenylosuccinate synthase | L-Aspartate + GTP + IMP → N6-(1,2-Dicarboxyethyl)-AMP + GDP + 2 H+ + Phosphate | cytosol | 6.3.4.4 | ADSS2 or ADSS1 or ADSS1 | -
phosphoribosylaminoimidazolecarboxamide formyltransferase | 10-Formyltetrahydrofolate + 5-Amino-1-(5-Phospho-D-ribosyl)imidazole-4-carboxamide ⇌ 5-Formamido-1-(5-phospho-D-ribosyl)imidazole-4-carboxamide + 5,6,7,8-Tetrahydrofolate | cytosol | 2.1.2.3 | ATIC | -
IMP cyclohydrolase | H2O + IMP ⇌ 5-Formamido-1-(5-phospho-D-ribosyl)imidazole-4-carboxamide | cytosol | 2.1.2.3, 3.5.4.10 | ATIC | -
phosphoribosylglycinamide formyltransferase | 10-Formyltetrahydrofolate + N1-(5-Phospho-D-ribosyl)glycinamide ⇌ N2-Formyl-N1-(5-phospho-D-ribosyl)glycinamide + H+ + 5,6,7,8-Tetrahydrofolate | cytosol | 2.1.2.2 | GART or GART | -
phosphoribosylformylglycinamidine synthase | ATP + N2-Formyl-N1-(5-phospho-D-ribosyl)glycinamide + L-Glutamine + H2O → ADP + 2-(Formamido)-N1-(5-phospho-D-ribosyl)acetamidine + L-Glutamate + H+ + Phosphate | cytosol | 6.3.5.3 | PFAS | -
phosphoribosylaminoimidazole synthase | ATP + 2-(Formamido)-N1-(5-phospho-D-ribosyl)acetamidine → ADP + 5-amino-1-(5-phospho-D-ribosyl)imidazole + 2 H+ + Phosphate | cytosol | 6.3.3.1 | GART or GART | -
CTP synthase (glutamine) | ATP + L-Glutamine + H2O + UTP → ADP + CTP + L-Glutamate + 2 H+ + Phosphate | cytosol | 6.3.4.2 | CTPS2 or CTPS2 | -
dihydroorotase | (S)-Dihydroorotate + H2O ⇌ N-Carbamoyl-L-aspartate + H+ | cytosol | 3.5.2.3 | CAD | -
IMP dehydrogenase | H2O + IMP + Nicotinamide adenine dinucleotide → H+ + Nicotinamide adenine dinucleotide - reduced + Xanthosine 5'-phosphate | cytosol | 1.1.1.205 | IMPDH1 or IMPDH1 or IMPDH2 | -
GMP synthase | ATP + L-Glutamine + H2O + Xanthosine 5'-phosphate → AMP + L-Glutamate + GMP + 2 H+ + Diphosphate | cytosol | 6.3.5.2 | GMPS | -
orotidine-5'-phosphate decarboxylase | H+ + Orotidine 5'-phosphate → CO2 + UMP | cytosol | 4.1.1.23 | UMPS | -
orotate phosphoribosyltransferase | Orotidine 5'-phosphate + Diphosphate ⇌ Orotate + 5-Phospho-alpha-D-ribose 1-diphosphate | cytosol | 2.4.2.10 | UMPS | -
glutamine phosphoribosyldiphosphate amidotransferase | L-Glutamine + H2O + 5-Phospho-alpha-D-ribose 1-diphosphate → L-Glutamate + Diphosphate + 5-Phospho-beta-D-ribosylamine | cytosol | 2.4.2.14 | PPAT | -
phosphoribosylglycinamide synthase | ATP + Glycine + 5-Phospho-beta-D-ribosylamine ⇌ ADP + N1-(5-Phospho-D-ribosyl)glycinamide + H+ + Phosphate | cytosol | 6.3.4.13 | GART or GART | -

Subsystem: Purine and Pyrimidine Biosynthesis